One subsystem of AGORA2 Acinetobacter calcoaceticus TG19593, a genome-scale metabolic model of Acinetobacter calcoaceticus TG19593, version 2.01: 23 reactions and 30 genes.

- L-aspartate + H2O + O2 -> Hydrogen peroxide + Ammonium + Oxaloacetate in the cytosol. L-aspartate oxidase (EC 1.4.3.16), encoded by WP_005045849.1 or B791_RS0112905.
- L-aspartate + NAD+ -> 2 H+ + Iminoaspartate + NADH in the cytosol. L-aspartate oxidase (EC 1.4.3.16), encoded by WP_017391722.1.
- Dihydroxyacetone phosphate + Iminoaspartate -> 2 H2O + phosphate + quinolinate(2-) in the cytosol. quinolinate synthase (EC 4.1.99.-), encoded by 1221295.3.3352.peg.
- 2 H+ + 5-Phospho-alpha-D-ribose 1-diphosphate + quinolinate(2-) -> CO2 + Nicotinate D-ribonucleotide + Diphosphate in the cytosol. Nicotinate-Nucleotide Diphosphorylase (Carboxylating) (EC 2.4.2.19), encoded by 1221295.3.1956.peg.
- ATP + H+ + Nicotinate D-ribonucleotide -> Deamino-NAD+ + Diphosphate in the cytosol. Nicotinate-Nucleotide Adenylyltransferase (EC 2.7.7.1, 2.7.7.18), encoded by 1221295.3.2510_6.peg.
- ATP + Deamino-NAD+ + Ammonium -> AMP + H+ + NAD+ + Diphosphate in the cytosol. NAD synthase (nh3) (EC 6.3.1.5, 6.3.5.1), encoded by 1221295.3.3190.peg.
- ATP + Deamino-NAD+ + L-glutamine + H2O -> AMP + L-glutamate + H+ + NAD+ + Diphosphate in the cytosol. NAD Synthase (Glutamine-Hydrolysing) (EC 6.3.5.1), encoded by B791_RS0116230 or WP_017391837.1.
- 5,6-Dimethylbenzimidazole + Nicotinate D-ribonucleotide -> N1-(5-Phospho-alpha-D-ribosyl)-5,6-dimethylbenzimidazole + H+ + Nicotinate in the cytosol. Nicotinate-nucleotide dimethylbenzimidazole phosphoribosyltransferase (EC 2.4.2.21), encoded by WP_017390602.1 or B791_RS0103230.
- H+ + Nicotinate + 5-Phospho-alpha-D-ribose 1-diphosphate -> Nicotinate D-ribonucleotide + Diphosphate in the cytosol. NAPRTase (EC 2.4.2.11), encoded by WP_017390795.1 or B791_RS0106555 or pncB [WP_004640085.1].
- H2O + Nicotinate D-ribonucleotide -> Nicotinate D-ribonucleoside + phosphate in the cytosol. Nicotinate D-Ribonucleotide Phosphohydrolase (EC 3.1.3.-, 3.1.3.5), encoded by B791_RS0103850.
- H+ + Nicotinate + alpha-D-Ribose 1-phosphate <-> Nicotinate D-ribonucleoside + phosphate in the cytosol. nucleotide phosphatase (EC 2.4.2.1), encoded by B791_RS0106725.
- L-aspartate + Fumarate -> H+ + Iminoaspartate + Succinate in the cytosol. L-aspartate oxidase (EC 1.4.3.16), no gene assigned.
- L-aspartate + O2 -> Hydrogen peroxide + H+ + Iminoaspartate in the cytosol. L-aspartate oxidase (EC 1.4.3.16), encoded by 1221295.3.2530.peg.
- L-aspartate + NADP+ -> 2 H+ + Iminoaspartate + NADPH in the cytosol. L-aspartate:nad[c]P+ oxidoreductase (deaminating) (EC 1.4.1.21), encoded by WP_017391722.1.
- ATP + NAD+ -> ADP + H+ + NADP+ in the cytosol. NAD Kinase (EC 2.7.1.23), encoded by B791_RS0113945.
- dTTP + NAD+ -> dTDP + H+ + NADP+ in the cytosol. NAD kinase (dTTP) (EC 2.7.1.23), encoded by B791_RS0113945.
- H2O + NADP+ -> NAD+ + phosphate in the cytosol. NADP phosphatase (EC 3.1.3.-, 3.1.3.1, 3.1.3.2), encoded by WP_017392290.1.
- NAD+ + NADPH <-> NADH + NADP+ in the cytosol. NAD(P) transhydrogenase (B-specific) (EC 1.6.1.1), encoded by B791_RS0113710 or (B791_RS0108070 or B791_RS0108065) or (WP_017391250.1 or B791_RS0108060).
- ATP + H+ + NMN -> NAD+ + Diphosphate in the cytosol. nicotinamide-nucleotide adenylyltransferase (EC 2.7.7.1, 2.7.7.18), encoded by B791_RS0112805.
- ADP + H+ + NMN -> ATP + N-Ribosylnicotinamide in the cytosol. NMN phosphatase (EC 3.1.3.2), encoded by B791_RS0110125.
- phosphate + N-Ribosylnicotinamide <-> H+ + Nicotinamide + alpha-D-Ribose 1-phosphate in the cytosol. Purine-Nucleoside Phosphorylase (EC 2.4.2.-, 2.4.2.1), encoded by B791_RS0106725.
- H+ + Nicotinamide + 5-Phospho-alpha-D-ribose 1-diphosphate -> NMN + Diphosphate in the cytosol. Nicotinamide Ribotide (NMN) Synthetase (EC 2.4.2.12), encoded by B791_RS0104410.
- H2O + Nicotinamide -> Nicotinate + Ammonium in the cytosol. nicotinamidase (EC 3.5.1.19), encoded by DY143_RS17750 [WP_003653987.1] or B791_RS0106740 or WP_005037857.1.

Genes: WP_005045849.1, B791_RS0112905, WP_017391722.1, 1221295.3.2530.peg, B791_RS0113945, WP_017392290.1, 1221295.3.3190.peg, B791_RS0116230, WP_017391837.1, WP_017390795.1, B791_RS0106555, pncB, B791_RS0112805, B791_RS0110125, B791_RS0104410, DY143_RS17750, B791_RS0106740, WP_005037857.1, 1221295.3.2510_6.peg, WP_017390602.1, B791_RS0103230, 1221295.3.1956.peg, B791_RS0106725, B791_RS0103850, 1221295.3.3352.peg, B791_RS0113710, B791_RS0108070, B791_RS0108065, WP_017391250.1, B791_RS0108060

Subsystem: NAD metabolism